AGORA2 Escherichia coli TW09109: Transport, periplasmatic (part 3 of 5)
Organism: Escherichia coli TW09109
1131 reactions.

446. Glucuronate transport in via proton symport Dihydroxyvoriconazole Glucuronide, periplasmatic
   Dihydroxyvoriconazole Glucuronide [periplasm] + H+ [periplasm] → Dihydroxyvoriconazole Glucuronide [cytosol] + H+ [cytosol]

447. beta-glucuronidase reaction product export Dihydroxyvoriconazole, periplasmatic
   Dihydroxyvoriconazole [cytosol] → Dihydroxyvoriconazole [periplasm]

448. Dihydroxyvoriconazole diffusion extracellular to periplasm
   Dihydroxyvoriconazole [extracellular space] ⇌ Dihydroxyvoriconazole [periplasm]

449. 2-deoxy-D-ribose diffusion extracellular to periplasm
   2-deoxy-D-ribose [extracellular space] ⇌ 2-deoxy-D-ribose [periplasm]

450. Deoxyribose transport via ABC system, periplasmatic
   ATP [cytosol] + 2-deoxy-D-ribose [periplasm] + H2O [cytosol] → ADP [cytosol] + 2-deoxy-D-ribose [cytosol] + H+ [cytosol] + phosphate [cytosol]

451. Deoxyuridine diffusion extracellular to periplasm
   Deoxyuridine [extracellular space] ⇌ Deoxyuridine [periplasm]

452. deoxyuridine transport in via proton symport, periplasmatic
   Deoxyuridine [periplasm] + H+ [periplasm] → Deoxyuridine [cytosol] + H+ [cytosol]

453. Dextrorphan O-Glucuronide diffusion extracellular to periplasm
   Dextrorphan O-Glucuronide [extracellular space] ⇌ Dextrorphan O-Glucuronide [periplasm]

454. Glucuronate transport in via proton symport Dextrorphan O-Glucuronide, periplasmatic
   Dextrorphan O-Glucuronide [periplasm] + H+ [periplasm] → Dextrorphan O-Glucuronide [cytosol] + H+ [cytosol]

455. beta-glucuronidase reaction product export Dextrorphan, periplasmatic
   Dextrorphan [cytosol] → Dextrorphan [periplasm]

456. Dextrorphan diffusion extracellular to periplasm
   Dextrorphan [extracellular space] ⇌ Dextrorphan [periplasm]

457. Efavirenz Glucuronide diffusion extracellular to periplasm
   Efavirenz Glucuronide [extracellular space] ⇌ Efavirenz Glucuronide [periplasm]

458. Glucuronate transport in via proton symport Efavirenz Glucuronide, periplasmatic
   Efavirenz Glucuronide [periplasm] + H+ [periplasm] → Efavirenz Glucuronide [cytosol] + H+ [cytosol]

459. beta-glucuronidase reaction product export Efavirenz, periplasmatic
   Efavirenz [cytosol] → Efavirenz [periplasm]

460. Efavirenz diffusion extracellular to periplasm
   Efavirenz [extracellular space] ⇌ Efavirenz [periplasm]

461. Eltrombopag Glucuronide (M2) diffusion extracellular to periplasm
   Eltrombopag Glucuronide (M2) [extracellular space] ⇌ Eltrombopag Glucuronide (M2) [periplasm]

462. Glucuronate transport in via proton symport Eltrombopag Glucuronide (M2), periplasmatic
   Eltrombopag Glucuronide (M2) [periplasm] + H+ [periplasm] → Eltrombopag Glucuronide (M2) [cytosol] + H+ [cytosol]

463. Eltrombopag M3 (Glucuronide Conjugate) diffusion extracellular to periplasm
   Eltrombopag M3 (Glucuronide Conjugate) [extracellular space] ⇌ Eltrombopag M3 (Glucuronide Conjugate) [periplasm]

464. Glucuronate transport in via proton symport Eltrombopag M3 (Glucuronide Conjugate), periplasmatic
   Eltrombopag M3 (Glucuronide Conjugate) [periplasm] + H+ [periplasm] → Eltrombopag M3 (Glucuronide Conjugate) [cytosol] + H+ [cytosol]

465. Eltrombopag M4 (Glucuronide Conjugate) diffusion extracellular to periplasm
   Eltrombopag M4 (Glucuronide Conjugate) [extracellular space] ⇌ Eltrombopag M4 (Glucuronide Conjugate) [periplasm]

466. Glucuronate transport in via proton symport Eltrombopag M4 (Glucuronide Conjugate), periplasmatic
   Eltrombopag M4 (Glucuronide Conjugate) [periplasm] + H+ [periplasm] → Eltrombopag M4 (Glucuronide Conjugate) [cytosol] + H+ [cytosol]

467. beta-glucuronidase reaction product export Eltrombopag, periplasmatic
   Eltrombopag [cytosol] → Eltrombopag [periplasm]

468. Eltrombopag diffusion extracellular to periplasm
   Eltrombopag [extracellular space] ⇌ Eltrombopag [periplasm]

469. 17beta-estradiol 3-glucosiduronic acid diffusion extracellular to periplasm
   17beta-estradiol 3-glucosiduronic acid [extracellular space] ⇌ 17beta-estradiol 3-glucosiduronic acid [periplasm]

470. Glucuronate transport in via proton symport estradiol-17-glucuronide, periplasmatic
   17beta-estradiol 3-glucosiduronic acid [periplasm] + H+ [periplasm] → 17beta-estradiol 3-glucosiduronic acid [cytosol] + H+ [cytosol]

471. beta-glucuronidase reaction product export estradiol, periplasmatic
   Estradiol c [cytosol] → Estradiol c [periplasm]

472. estradiol diffusion extracellular to periplasm
   Estradiol c [extracellular space] ⇌ Estradiol c [periplasm]

473. 16-Glucuronide-estriol diffusion extracellular to periplasm
   16-Glucuronide-estriol [extracellular space] ⇌ 16-Glucuronide-estriol [periplasm]

474. Glucuronate transport in via proton symport estriol-16-glucuronide, periplasmatic
   16-Glucuronide-estriol [periplasm] + H+ [periplasm] → 16-Glucuronide-estriol [cytosol] + H+ [cytosol]

475. beta-glucuronidase reaction product export estriol, periplasmatic
   Estriol c [cytosol] → Estriol c [periplasm]

476. estriol diffusion extracellular to periplasm
   Estriol c [extracellular space] ⇌ Estriol c [periplasm]

477. estrone 3-glucosiduronic acid diffusion extracellular to periplasm
   estrone 3-glucosiduronic acid [extracellular space] ⇌ estrone 3-glucosiduronic acid [periplasm]

478. Glucuronate transport in via proton symport Estrone-3-glucuronide, periplasmatic
   estrone 3-glucosiduronic acid [periplasm] + H+ [periplasm] → estrone 3-glucosiduronic acid [cytosol] + H+ [cytosol]

479. estrone diffusion extracellular to periplasm
   Estrone cytosol [extracellular space] ⇌ Estrone cytosol [periplasm]

480. beta-glucuronidase reaction product export estrone, periplasmatic
   Estrone cytosol [cytosol] → Estrone cytosol [periplasm]

481. etha[c] diffusion extracellular to periplasm
   Ethanolamine [extracellular space] ⇌ Ethanolamine [periplasm]

482. Ethanolamine transport in via proton symport, periplasmatic
   Ethanolamine [periplasm] + H+ [periplasm] → Ethanolamine [cytosol] + H+ [cytosol]

483. ethanesulfonate diffusion extracellular to periplasm
   ethanesulfonate [extracellular space] ⇌ ethanesulfonate [periplasm]

484. ethanesulfonate transport via ABC system, periplasmatic
   ATP [cytosol] + ethanesulfonate [periplasm] + H2O [cytosol] → ADP [cytosol] + ethanesulfonate [cytosol] + H+ [cytosol] + phosphate [cytosol]

485. ethanol diffusion extracellular to periplasm
   Ethanol [extracellular space] ⇌ Ethanol [periplasm]

486. ethanol reversible transport via proton symport, periplasmatic
   Ethanol [periplasm] + H+ [periplasm] ⇌ Ethanol [cytosol] + H+ [cytosol]

487. Ezetimibe Glucuronide diffusion extracellular to periplasm
   Ezetimibe Glucuronide [extracellular space] ⇌ Ezetimibe Glucuronide [periplasm]

488. Glucuronate transport in via proton symport Ezetimibe Glucuronide, periplasmatic
   Ezetimibe Glucuronide [periplasm] + H+ [periplasm] → Ezetimibe Glucuronide [cytosol] + H+ [cytosol]

489. beta-glucuronidase reaction product export Ezetimibe, periplasmatic
   Ezetimibe [cytosol] → Ezetimibe [periplasm]

490. Ezetimibe diffusion extracellular to periplasm
   Ezetimibe [extracellular space] ⇌ Ezetimibe [periplasm]

491. formaldehyde diffusion extracellular to periplasm
   formaldehyde [extracellular space] ⇌ formaldehyde [periplasm]

492. Free Diffusion, periplasmatic
   formaldehyde [periplasm] ⇌ formaldehyde [cytosol]

493. 5-Fluorocytosine diffusion extracellular to periplasm
   5-Fluorocytosine [extracellular space] ⇌ 5-Fluorocytosine [periplasm]

494. 5-fluorocytosine transport via Faciliated Diffusion, periplasmatic
   5-Fluorocytosine [periplasm] ⇌ 5-Fluorocytosine [cytosol]

495. Fe2+ diffusion extracellular to periplasm
   Fe2+ [extracellular space] ⇌ Fe2+ [periplasm]

496. iron (II) transport via ABC system, periplasmatic
   ATP [cytosol] + Fe2+ [periplasm] + H2O [cytosol] → ADP [cytosol] + Fe2+ [cytosol] + H+ [cytosol] + phosphate [cytosol]

497. Fe3+ diffusion extracellular to periplasm
   Fe3+ [extracellular space] ⇌ Fe3+ [periplasm]

498. iron (III) transport via ABC system, periplasmatic, EC 3.6.3.30
   ATP [cytosol] + Fe3+ [periplasm] + H2O [cytosol] → ADP [cytosol] + Fe3+ [cytosol] + H+ [cytosol] + phosphate [cytosol]

499. iron III transport, periplasmatic
   Fe3+ [periplasm] → Fe3+ [cytosol]

500. Ferrichrome diffusion extracellular to periplasm
   Ferrichrome [extracellular space] ⇌ Ferrichrome [periplasm]

501. Ferrichrome transport via ABC module, periplasmatic, EC 3.6.3.34
   ATP [cytosol] + Ferrichrome [periplasm] + H2O [cytosol] → ADP [cytosol] + Ferrichrome [cytosol] + H+ [cytosol] + phosphate [cytosol]

502. Folate secretion, periplasmatic
   Folate [cytosol] → Folate [periplasm]

503. Folate diffusion extracellular to periplasm
   Folate [extracellular space] ⇌ Folate [periplasm]

504. Formate diffusion extracellular to periplasm
   Formate [extracellular space] ⇌ Formate [periplasm]

505. formate transport in via proton symport, periplasmatic
   Formate [periplasm] + H+ [periplasm] ⇌ Formate [cytosol] + H+ [cytosol]

506. D-Fructuronate diffusion extracellular to periplasm
   D-Fructuronate [extracellular space] ⇌ D-Fructuronate [periplasm]

507. D-fructuronate transport via proton symport, reversible, periplasmatic
   D-Fructuronate [periplasm] + H+ [periplasm] ⇌ D-Fructuronate [cytosol] + H+ [cytosol]

508. D-Fructose diffusion extracellular to periplasm
   D-Fructose [extracellular space] ⇌ D-Fructose [periplasm]

509. D-fructose transport via PEP:Pyr PTS, periplasmatic
   D-Fructose [periplasm] + Phosphoenolpyruvate [cytosol] → D-Fructose 1-phosphate [cytosol] + Pyruvate [cytosol]

510. L-Fucose 1-phosphate diffusion extracellular to periplasm
   L-Fucose 1-phosphate [extracellular space] ⇌ L-Fucose 1-phosphate [periplasm]

511. Fucose 1-phosphate transport via phosphate antiport, periplasmatic
   L-Fucose 1-phosphate [periplasm] + 2 phosphate [cytosol] ⇌ L-Fucose 1-phosphate [cytosol] + 2 phosphate [periplasm]

512. Fumarate diffusion extracellular to periplasm
   Fumarate [extracellular space] ⇌ Fumarate [periplasm]

513. Fumarate transport via proton symport (2 H), periplasmatic
   Fumarate [periplasm] + 2 H+ [periplasm] → Fumarate [cytosol] + 2 H+ [cytosol]

514. Fumarate transport via diffusion, periplasmatic
   Fumarate [cytosol] ⇌ Fumarate [periplasm]

515. fumarate irreversible transport via symport, periplasmatic
   Fumarate [periplasm] + H+ [periplasm] → Fumarate [cytosol] + H+ [cytosol]

516. fluvstatin-glucuronide diffusion extracellular to periplasm
   fluvstatin-glucuronide [extracellular space] ⇌ fluvstatin-glucuronide [periplasm]

517. Glucuronate transport in via proton symport fluvstatin-glucuronide, periplasmatic
   fluvstatin-glucuronide [periplasm] + H+ [periplasm] → fluvstatin-glucuronide [cytosol] + H+ [cytosol]

518. des-isopropyl-dihydro-fluvastatin-tetranor-glucuronide diffusion extracellular to periplasm
   des-isopropyl-dihydro-fluvastatin-tetranor-glucuronide [extracellular space] ⇌ des-isopropyl-dihydro-fluvastatin-tetranor-glucuronide [periplasm]

519. Glucuronate transport in via proton symport des-isopropyl-dihydro-fluvastatin-tetranor-glucuronide, periplasmatic
   des-isopropyl-dihydro-fluvastatin-tetranor-glucuronide [periplasm] + H+ [periplasm] → des-isopropyl-dihydro-fluvastatin-tetranor-glucuronide [cytosol] + H+ [cytosol]

520. beta-glucuronidase reaction product export des-isopropyl-dihydro-fluvastatin-tetranor, periplasmatic
   des-isopropyl-dihydro-fluvastatin-tetranor [cytosol] → des-isopropyl-dihydro-fluvastatin-tetranor [periplasm]

521. des-isopropyl-dihydro-fluvastatin-tetranor diffusion extracellular to periplasm
   des-isopropyl-dihydro-fluvastatin-tetranor [extracellular space] ⇌ des-isopropyl-dihydro-fluvastatin-tetranor [periplasm]

522. beta-glucuronidase reaction product export fluvastatin, periplasmatic
   fluvastatin [cytosol] → fluvastatin [periplasm]

523. fluvastatin diffusion extracellular to periplasm
   fluvastatin [extracellular space] ⇌ fluvastatin [periplasm]

524. D-Glucose 6-phosphate diffusion extracellular to periplasm
   D-Glucose 6-phosphate [extracellular space] ⇌ D-Glucose 6-phosphate [periplasm]

525. Glucose-6-phosphate transport via phosphate antiport, periplasmatic
   D-Glucose 6-phosphate [periplasm] + 2 phosphate [cytosol] → D-Glucose 6-phosphate [cytosol] + 2 phosphate [periplasm]

526. D-Galactonate diffusion extracellular to periplasm
   D-Galactonate [extracellular space] ⇌ D-Galactonate [periplasm]

527. D-galactonate transport via proton symport, reversible, periplasmatic
   D-Galactonate [periplasm] + H+ [periplasm] ⇌ D-Galactonate [cytosol] + H+ [cytosol]

528. D-Galactarate diffusion extracellular to periplasm
   D-Galactarate [extracellular space] ⇌ D-Galactarate [periplasm]

529. galactarate transport in via proton symport, periplasmatic
   D-Galactarate [periplasm] + H+ [periplasm] ⇌ D-Galactarate [cytosol] + H+ [cytosol]

530. galactitol diffusion extracellular to periplasm
   galactitol [extracellular space] ⇌ galactitol [periplasm]

531. Galactitol transport via PEP:Pyr PTS, periplasmatic
   galactitol [periplasm] + Phosphoenolpyruvate [cytosol] → Galactitol 1-phosphate [cytosol] + Pyruvate [cytosol]

532. galacturonate transport in via proton symport, periplasmatic
   D-Galacturonate [cytosol] + H+ [cytosol] ⇌ D-Galacturonate [periplasm] + H+ [periplasm]

533. D-Galacturonate diffusion extracellular to periplasm
   D-Galacturonate [extracellular space] ⇌ D-Galacturonate [periplasm]

534. D-Galactose diffusion extracellular to periplasm
   D-Galactose [extracellular space] ⇌ D-Galactose [periplasm]

535. D-galactose transport via ABC system, periplasmatic, EC 3.6.3.17
   ATP [cytosol] + D-Galactose [periplasm] + H2O [cytosol] → ADP [cytosol] + D-Galactose [cytosol] + H+ [cytosol] + phosphate [cytosol]

536. Galactose Transport (Uniport), periplasmatic
   D-Galactose [periplasm] ⇌ D-Galactose [cytosol]

537. D-Galactose Transport via Proton Symport, periplasmatic
   D-Galactose [periplasm] + 2 H+ [periplasm] → D-Galactose [cytosol] + 2 H+ [cytosol]

538. D-Glucosamine diffusion extracellular to periplasm
   D-Glucosamine [extracellular space] ⇌ D-Glucosamine [periplasm]

539. D-glucosamine transport via PEP:Pyr PTS, periplasmatic
   D-Glucosamine [periplasm] + Phosphoenolpyruvate [cytosol] → D-Glucosamine 6-phosphate [cytosol] + Pyruvate [cytosol]

540. gamma-butyrobetaine transport, periplasmatic
   gamma-butyrobetaine [cytosol] → gamma-butyrobetaine [periplasm]

541. glucuronide-conjugate of 3-methoxy-acetaminophen diffusion extracellular to periplasm
   glucuronide-conjugate of 3-methoxy-acetaminophen [extracellular space] ⇌ glucuronide-conjugate of 3-methoxy-acetaminophen [periplasm]

542. Glucuronate transport in via proton symport glucuronide-conjugate of 3-methoxy-acetaminophen, periplasmatic
   glucuronide-conjugate of 3-methoxy-acetaminophen [periplasm] + H+ [periplasm] → glucuronide-conjugate of 3-methoxy-acetaminophen [cytosol] + H+ [cytosol]

543. D-gluconate diffusion extracellular to periplasm
   D-gluconate [extracellular space] ⇌ D-gluconate [periplasm]

544. D-gluconate transport via proton symport, reversible, periplasmatic
   D-gluconate [periplasm] + H+ [periplasm] ⇌ D-gluconate [cytosol] + H+ [cytosol]

545. D-glucarate(2-) diffusion extracellular to periplasm
   D-glucarate(2-) [extracellular space] ⇌ D-glucarate(2-) [periplasm]

546. glucarate transport in via proton symport, periplasmatic
   D-glucarate(2-) [periplasm] + H+ [periplasm] ⇌ D-glucarate(2-) [cytosol] + H+ [cytosol]

547. D-glucuronate diffusion extracellular to periplasm
   D-glucuronate [extracellular space] ⇌ D-glucuronate [periplasm]

548. glucuronate transport in via proton symport, periplasmatic
   D-glucuronate [periplasm] + H+ [periplasm] ⇌ D-glucuronate [cytosol] + H+ [cytosol]

549. D-glucose diffusion extracellular to periplasm
   D-glucose [extracellular space] ⇌ D-glucose [periplasm]

550. D-glucose transport via ABC system, periplasmatic, EC 3.6.3.17
   ATP [cytosol] + D-glucose [periplasm] + H2O [cytosol] → ADP [cytosol] + D-glucose [cytosol] + H+ [cytosol] + phosphate [cytosol]

551. D-glucose transport via PEP:Pyr PTS, periplasmatic
   D-glucose [periplasm] + Phosphoenolpyruvate [cytosol] → D-Glucose 6-phosphate [cytosol] + Pyruvate [cytosol]

552. L-glutamine diffusion extracellular to periplasm
   L-glutamine [extracellular space] ⇌ L-glutamine [periplasm]

553. L-glutamine transport via ABC system, periplasmatic, EC 3.6.3.21
   ATP [cytosol] + L-glutamine [periplasm] + H2O [cytosol] → ADP [cytosol] + L-glutamine [cytosol] + H+ [cytosol] + phosphate [cytosol]

554. L-glutamine reversible transport via proton symport, periplasmatic
   L-glutamine [periplasm] + H+ [periplasm] ⇌ L-glutamine [cytosol] + H+ [cytosol]

555. Galantamine Glucuronide diffusion extracellular to periplasm
   Galantamine Glucuronide [extracellular space] ⇌ Galantamine Glucuronide [periplasm]

556. Glucuronate transport in via proton symport Galantamine Glucuronide, periplasmatic
   Galantamine Glucuronide [periplasm] + H+ [periplasm] → Galantamine Glucuronide [cytosol] + H+ [cytosol]

557. beta-glucuronidase reaction product export Galantamine, periplasmatic
   Galantamine [cytosol] → Galantamine [periplasm]

558. Galantamine diffusion extracellular to periplasm
   Galantamine [extracellular space] ⇌ Galantamine [periplasm]

559. L-glutamate diffusion extracellular to periplasm
   L-glutamate [extracellular space] ⇌ L-glutamate [periplasm]

560. L-glutamate transport via ABC system, periplasmatic, EC 3.6.3.21
   ATP [cytosol] + L-glutamate [periplasm] + H2O [cytosol] → ADP [cytosol] + L-glutamate [cytosol] + H+ [cytosol] + phosphate [cytosol]

561. L-glutamate transport in via proton symport, periplasmatic
   L-glutamate [periplasm] + H+ [periplasm] → L-glutamate [cytosol] + H+ [cytosol]

562. Major Facilitator (Mfs) Tcdb:2.A.18.6.3, periplasmatic
   L-glutamate [periplasm] + Sodium [periplasm] → L-glutamate [cytosol] + Sodium [cytosol]

563. Glycyl-L-asparagine diffusion extracellular to periplasm
   Glycyl-L-asparagine [extracellular space] ⇌ Glycyl-L-asparagine [periplasm]

564. Glycyl-L-asparagine transport via ABC system, periplasmatic
   ATP [cytosol] + Glycyl-L-asparagine [periplasm] + H2O [cytosol] → ADP [cytosol] + Glycyl-L-asparagine [cytosol] + H+ [cytosol] + phosphate [cytosol]

565. Glycyl-L-aspartate diffusion extracellular to periplasm
   Glycyl-L-aspartate [extracellular space] ⇌ Glycyl-L-aspartate [periplasm]

566. Glycyl-L-aspartate transport via ABC system, periplasmatic
   ATP [cytosol] + Glycyl-L-aspartate [periplasm] + H2O [cytosol] → ADP [cytosol] + Glycyl-L-aspartate [cytosol] + H+ [cytosol] + phosphate [cytosol]

567. glycine betaine diffusion extracellular to periplasm
   glycine betaine [extracellular space] ⇌ glycine betaine [periplasm]

568. Glycine betaine transport via ABC system, periplasmatic
   ATP [cytosol] + glycine betaine [periplasm] + H2O [cytosol] → ADP [cytosol] + glycine betaine [cytosol] + H+ [cytosol] + phosphate [cytosol]

569. Glycine betaine transport via proton symport, reversible, periplasmatic
   glycine betaine [periplasm] + H+ [periplasm] ⇌ glycine betaine [cytosol] + H+ [cytosol]

570. Glycerol 3-phosphate diffusion extracellular to periplasm
   Glycerol 3-phosphate [extracellular space] ⇌ Glycerol 3-phosphate [periplasm]

571. sn-Glycerol 3-phosphate transport via ABC system, periplasmatic, EC 3.6.3.20
   ATP [cytosol] + Glycerol 3-phosphate [periplasm] + H2O [cytosol] → ADP [cytosol] + Glycerol 3-phosphate [cytosol] + H+ [cytosol] + phosphate [cytosol]

572. glycerol-3-phosphate transport in via proton symport irreversible, periplasmatic
   Glycerol 3-phosphate [periplasm] + H+ [periplasm] → Glycerol 3-phosphate [cytosol] + H+ [cytosol]

573. Gly-Cys diffusion extracellular to periplasm
   Gly-Cys [extracellular space] ⇌ Gly-Cys [periplasm]

574. Gly-Cys ABC transporter, periplasmatic
   ATP [cytosol] + Gly-Cys [periplasm] + H2O [cytosol] → ADP [cytosol] + Gly-Cys [cytosol] + H+ [cytosol] + phosphate [cytosol]

575. Glycerol diffusion extracellular to periplasm
   Glycerol [extracellular space] ⇌ Glycerol [periplasm]

576. Glycerol Transport via Channel, periplasmatic
   Glycerol [cytosol] ⇌ Glycerol [periplasm]

577. Glycyl-L-glutamine diffusion extracellular to periplasm
   Glycyl-L-glutamine [extracellular space] ⇌ Glycyl-L-glutamine [periplasm]

578. Glycyl-L-glutamine transport via ABC system, periplasmatic
   ATP [cytosol] + Glycyl-L-glutamine [periplasm] + H2O [cytosol] → ADP [cytosol] + Glycyl-L-glutamine [cytosol] + H+ [cytosol] + phosphate [cytosol]

579. Glycyl-L-glutamate diffusion extracellular to periplasm
   Glycyl-L-glutamate [extracellular space] ⇌ Glycyl-L-glutamate [periplasm]

580. Glycyl-L-glutamate transport via ABC system, periplasmatic
   ATP [cytosol] + Glycyl-L-glutamate [periplasm] + H2O [cytosol] → ADP [cytosol] + Glycyl-L-glutamate [cytosol] + H+ [cytosol] + phosphate [cytosol]

581. Glycylleucine diffusion extracellular to periplasm
   Glycylleucine [extracellular space] ⇌ Glycylleucine [periplasm]

582. Transport of Glycylleucine by the Apical Pept1 Amino Acid Transporters, periplasmatic
   Glycylleucine [periplasm] + H+ [periplasm] → Glycylleucine [cytosol] + H+ [cytosol]

583. Glycyl-L-methionine diffusion extracellular to periplasm
   Glycyl-L-methionine [extracellular space] ⇌ Glycyl-L-methionine [periplasm]

584. Glycyl-L-methionine transport via ABC system, periplasmatic
   ATP [cytosol] + Glycyl-L-methionine [periplasm] + H2O [cytosol] → ADP [cytosol] + Glycyl-L-methionine [cytosol] + H+ [cytosol] + phosphate [cytosol]

585. Glycylphenylalanine diffusion extracellular to periplasm
   Glycylphenylalanine [extracellular space] ⇌ Glycylphenylalanine [periplasm]

586. Glycyl-L-phenylalanine transport via ABC system, periplasmatic
   ATP [cytosol] + Glycylphenylalanine [periplasm] + H2O [cytosol] → ADP [cytosol] + Glycylphenylalanine [cytosol] + H+ [cytosol] + phosphate [cytosol]

587. Glycylproline diffusion extracellular to periplasm
   Glycylproline [extracellular space] ⇌ Glycylproline [periplasm]

588. Glycyl-L-proline transport via ABC system, periplasmatic
   ATP [cytosol] + Glycylproline [periplasm] + H2O [cytosol] → ADP [cytosol] + Glycylproline [cytosol] + H+ [cytosol] + phosphate [cytosol]

589. Glycyl-L-tyrosine diffusion extracellular to periplasm
   Glycyl-L-tyrosine [extracellular space] ⇌ Glycyl-L-tyrosine [periplasm]

590. Glycyl-L-tyrosine transport via ABC system, periplasmatic
   ATP [cytosol] + Glycyl-L-tyrosine [periplasm] + H2O [cytosol] → ADP [cytosol] + Glycyl-L-tyrosine [cytosol] + H+ [cytosol] + phosphate [cytosol]

591. Glycine diffusion extracellular to periplasm
   Glycine [extracellular space] ⇌ Glycine [periplasm]

592. Glycine Reversible Transport via Proton Symport, periplasmatic
   Glycine [periplasm] + H+ [periplasm] ⇌ Glycine [cytosol] + H+ [cytosol]

593. Gemfibrozil 1-O-Beta-Glucuronide diffusion extracellular to periplasm
   Gemfibrozil 1-O-Beta-Glucuronide [extracellular space] ⇌ Gemfibrozil 1-O-Beta-Glucuronide [periplasm]

594. Glucuronate transport in via proton symport Gemfibrozil 1-O-Beta-Glucuronide, periplasmatic
   Gemfibrozil 1-O-Beta-Glucuronide [periplasm] + H+ [periplasm] → Gemfibrozil 1-O-Beta-Glucuronide [cytosol] + H+ [cytosol]

595. M3 Glucuronide diffusion extracellular to periplasm
   M3 Glucuronide [extracellular space] ⇌ M3 Glucuronide [periplasm]

596. Glucuronate transport in via proton symport M3 Glucuronide, periplasmatic
   M3 Glucuronide [periplasm] + H+ [periplasm] → M3 Glucuronide [cytosol] + H+ [cytosol]

597. beta-glucuronidase reaction product export Gemfibrozil M3 (Benzoic Acid Metabolite), periplasmatic
   Gemfibrozil M3 (Benzoic Acid Metabolite) [cytosol] → Gemfibrozil M3 (Benzoic Acid Metabolite) [periplasm]

598. Gemfibrozil M3 (Benzoic Acid Metabolite) diffusion extracellular to periplasm
   Gemfibrozil M3 (Benzoic Acid Metabolite) [extracellular space] ⇌ Gemfibrozil M3 (Benzoic Acid Metabolite) [periplasm]

599. M2 Glucuronide diffusion extracellular to periplasm
   M2 Glucuronide [extracellular space] ⇌ M2 Glucuronide [periplasm]

600. Glucuronate transport in via proton symport M2 Glucuronide, periplasmatic
   M2 Glucuronide [periplasm] + H+ [periplasm] → M2 Glucuronide [cytosol] + H+ [cytosol]

601. beta-glucuronidase reaction product export Gemfibrozil M2 (Benzyl Alcohol Metabolite), periplasmatic
   Gemfibrozil M2 (Benzyl Alcohol Metabolite) [cytosol] → Gemfibrozil M2 (Benzyl Alcohol Metabolite) [periplasm]

602. Gemfibrozil M2 (Benzyl Alcohol Metabolite) diffusion extracellular to periplasm
   Gemfibrozil M2 (Benzyl Alcohol Metabolite) [extracellular space] ⇌ Gemfibrozil M2 (Benzyl Alcohol Metabolite) [periplasm]

603. M1 Glucuronide diffusion extracellular to periplasm
   M1 Glucuronide [extracellular space] ⇌ M1 Glucuronide [periplasm]

604. Glucuronate transport in via proton symport M1 Glucuronide, periplasmatic
   M1 Glucuronide [periplasm] + H+ [periplasm] → M1 Glucuronide [cytosol] + H+ [cytosol]

605. beta-glucuronidase reaction product export Gemfibrozil M1 (4-Ring Hydroxylated Metabolite), periplasmatic
   Gemfibrozil M1 (4-Ring Hydroxylated Metabolite) [cytosol] → Gemfibrozil M1 (4-Ring Hydroxylated Metabolite) [periplasm]

606. Gemfibrozil M1 (4-Ring Hydroxylated Metabolite) diffusion extracellular to periplasm
   Gemfibrozil M1 (4-Ring Hydroxylated Metabolite) [extracellular space] ⇌ Gemfibrozil M1 (4-Ring Hydroxylated Metabolite) [periplasm]

607. beta-glucuronidase reaction product export Gemfibrozil, periplasmatic
   Gemfibrozil [cytosol] → Gemfibrozil [periplasm]

608. Gemfibrozil diffusion extracellular to periplasm
   Gemfibrozil [extracellular space] ⇌ Gemfibrozil [periplasm]

609. Guanosine diffusion extracellular to periplasm
   Guanosine [extracellular space] ⇌ Guanosine [periplasm]

610. Guanosine Transport in via Proton Symport Reversible, periplasmatic
   Guanosine [periplasm] + H+ [periplasm] ⇌ Guanosine [cytosol] + H+ [cytosol]

611. glucuronide-thiomethyl-acetaminophen conjugate diffusion extracellular to periplasm
   glucuronide-thiomethyl-acetaminophen conjugate [extracellular space] ⇌ glucuronide-thiomethyl-acetaminophen conjugate [periplasm]

612. Glucuronate transport in via proton symport glucuronide-thiomethyl-acetaminophen conjugate, periplasmatic
   glucuronide-thiomethyl-acetaminophen conjugate [periplasm] + H+ [periplasm] → glucuronide-thiomethyl-acetaminophen conjugate [cytosol] + H+ [cytosol]

613. Water diffusion extracellular to periplasm
   H2O [extracellular space] ⇌ H2O [periplasm]

614. H2O Transport via Diffusion, periplasmatic
   H2O [periplasm] ⇌ H2O [cytosol]

615. hydrogen transport, periplasmatic
   Hydrogen [cytosol] ⇌ Hydrogen [periplasm]

616. Hydrogen diffusion extracellular to periplasm
   Hydrogen [extracellular space] ⇌ Hydrogen [periplasm]

617. Hexadecanoate (n-C16:0) diffusion extracellular to periplasm
   Hexadecanoate (n-C16:0) [extracellular space] ⇌ Hexadecanoate (n-C16:0) [periplasm]

618. Hexadecanoate transport via proton symport, periplasmatic
   H+ [periplasm] + Hexadecanoate (n-C16:0) [periplasm] → H+ [cytosol] + Hexadecanoate (n-C16:0) [cytosol]

619. hexanesulfonate diffusion extracellular to periplasm
   hexanesulfonate [extracellular space] ⇌ hexanesulfonate [periplasm]

620. hexanesulfonate transport via ABC system, periplasmatic
   ATP [cytosol] + H2O [cytosol] + hexanesulfonate [periplasm] → ADP [cytosol] + H+ [cytosol] + hexanesulfonate [cytosol] + phosphate [cytosol]

621. Mercury (Hg+2) ABC transporter, periplasmatic
   ATP [cytosol] + H2O [cytosol] + Hg2+ [cytosol] → ADP [cytosol] + H+ [cytosol] + Hg2+ [periplasm] + phosphate [cytosol]

622. Hg2+ diffusion extracellular to periplasm
   Hg2+ [extracellular space] ⇌ Hg2+ [periplasm]

623. L-histidine diffusion extracellular to periplasm
   L-histidine [extracellular space] ⇌ L-histidine [periplasm]

624. Transport of L-Histidine by Y+ Transporter, periplasmatic
   L-histidine [cytosol] ⇌ L-histidine [periplasm]

625. L-histidine transport via ABC system, periplasmatic, EC 3.6.3.21
   ATP [cytosol] + H2O [cytosol] + L-histidine [periplasm] → ADP [cytosol] + H+ [cytosol] + L-histidine [cytosol] + phosphate [cytosol]

626. L histidine transport in via proton symport, periplasmatic
   H+ [periplasm] + L-histidine [periplasm] → H+ [cytosol] + L-histidine [cytosol]

627. Hesperetin 3,7-Diglucuronide diffusion extracellular to periplasm
   Hesperetin 3,7-Diglucuronide [extracellular space] ⇌ Hesperetin 3,7-Diglucuronide [periplasm]

628. Glucuronate transport in via proton symport Hesperetin 3 7-Diglucuronide, periplasmatic
   H+ [periplasm] + Hesperetin 3,7-Diglucuronide [periplasm] → H+ [cytosol] + Hesperetin 3,7-Diglucuronide [cytosol]

629. Hesperetin 3-O-Glucuronide 7-Sulfate diffusion extracellular to periplasm
   Hesperetin 3-O-Glucuronide 7-Sulfate [extracellular space] ⇌ Hesperetin 3-O-Glucuronide 7-Sulfate [periplasm]

630. Glucuronate transport in via proton symport Hesperetin 3-O-Glucuronide 7-Sulfate, periplasmatic
   H+ [periplasm] + Hesperetin 3-O-Glucuronide 7-Sulfate [periplasm] → H+ [cytosol] + Hesperetin 3-O-Glucuronide 7-Sulfate [cytosol]

631. Hesperetin 3-O-Glucuronide (Aglycone Of Hesperidin) diffusion extracellular to periplasm
   Hesperetin 3-O-Glucuronide (Aglycone Of Hesperidin) [extracellular space] ⇌ Hesperetin 3-O-Glucuronide (Aglycone Of Hesperidin) [periplasm]

632. Glucuronate transport in via proton symport Hesperetin 3-O-Glucuronide (Aglycone Of Hesperidin), periplasmatic
   H+ [periplasm] + Hesperetin 3-O-Glucuronide (Aglycone Of Hesperidin) [periplasm] → H+ [cytosol] + Hesperetin 3-O-Glucuronide (Aglycone Of Hesperidin) [cytosol]

633. beta-glucuronidase reaction product export Hesperetin 3-O-Glucuronide (Aglycone Of Hesperidin), periplasmatic
   Hesperetin 3-O-Glucuronide (Aglycone Of Hesperidin) [cytosol] → Hesperetin 3-O-Glucuronide (Aglycone Of Hesperidin) [periplasm]

634. beta-glucuronidase reaction product export Hesperetin 3-O-Sulfate, periplasmatic
   Hesperetin 3-O-Sulfate [cytosol] → Hesperetin 3-O-Sulfate [periplasm]

635. Hesperetin 3-O-Sulfate diffusion extracellular to periplasm
   Hesperetin 3-O-Sulfate [extracellular space] ⇌ Hesperetin 3-O-Sulfate [periplasm]

636. Hesperetin 7-O-Glucuronide 3-Sulfate diffusion extracellular to periplasm
   Hesperetin 7-O-Glucuronide 3-Sulfate [extracellular space] ⇌ Hesperetin 7-O-Glucuronide 3-Sulfate [periplasm]

637. Glucuronate transport in via proton symport Hesperetin 7-O-Glucuronide 3-Sulfate, periplasmatic
   H+ [periplasm] + Hesperetin 7-O-Glucuronide 3-Sulfate [periplasm] → H+ [cytosol] + Hesperetin 7-O-Glucuronide 3-Sulfate [cytosol]

638. Hesperetin 7-O-Glucuronide (Aglycone Of Hesperidin) diffusion extracellular to periplasm
   Hesperetin 7-O-Glucuronide (Aglycone Of Hesperidin) [extracellular space] ⇌ Hesperetin 7-O-Glucuronide (Aglycone Of Hesperidin) [periplasm]

639. Glucuronate transport in via proton symport Hesperetin 7-O-Glucuronide (Aglycone Of Hesperidin), periplasmatic
   H+ [periplasm] + Hesperetin 7-O-Glucuronide (Aglycone Of Hesperidin) [periplasm] → H+ [cytosol] + Hesperetin 7-O-Glucuronide (Aglycone Of Hesperidin) [cytosol]

640. beta-glucuronidase reaction product export Hesperetin 7-O-Glucuronide (Aglycone Of Hesperidin), periplasmatic
   Hesperetin 7-O-Glucuronide (Aglycone Of Hesperidin) [cytosol] → Hesperetin 7-O-Glucuronide (Aglycone Of Hesperidin) [periplasm]

641. beta-glucuronidase reaction product export Hesperetin 7-O-Sulfate, periplasmatic
   Hesperetin 7-O-Sulfate [cytosol] → Hesperetin 7-O-Sulfate [periplasm]

642. Hesperetin 7-O-Sulfate diffusion extracellular to periplasm
   Hesperetin 7-O-Sulfate [extracellular space] ⇌ Hesperetin 7-O-Sulfate [periplasm]

643. beta-glucuronidase reaction product export Hesperetin, periplasmatic
   Hesperetin [cytosol] → Hesperetin [periplasm]

644. Hesperetin diffusion extracellular to periplasm
   Hesperetin [extracellular space] ⇌ Hesperetin [periplasm]

645. Hypoxanthine diffusion extracellular to periplasm
   Hypoxanthine [extracellular space] ⇌ Hypoxanthine [periplasm]

646. Hypoxanthine transport irreversible, periplasmatic
   Hypoxanthine [periplasm] → Hypoxanthine [cytosol]

647. proton diffusion extracellular to periplasm
   H+ [extracellular space] ⇌ H+ [periplasm]

648. ibuprofen acyl glucuronide diffusion extracellular to periplasm
   ibuprofen acyl glucuronide [extracellular space] ⇌ ibuprofen acyl glucuronide [periplasm]

649. Glucuronate transport in via proton symport ibuprofen acyl glucuronide, periplasmatic
   H+ [periplasm] + ibuprofen acyl glucuronide [periplasm] → H+ [cytosol] + ibuprofen acyl glucuronide [cytosol]

650. beta-glucuronidase reaction product export ibuprofen-S, periplasmatic
   ibuprofen-S [cytosol] → ibuprofen-S [periplasm]

651. ibuprofen-S diffusion extracellular to periplasm
   ibuprofen-S [extracellular space] ⇌ ibuprofen-S [periplasm]

652. L-Idonate diffusion extracellular to periplasm
   L-Idonate [extracellular space] ⇌ L-Idonate [periplasm]

653. L-idonate transport via proton symport, reversible, periplasmatic, EC 3.6.3
   H+ [periplasm] + L-Idonate [periplasm] ⇌ H+ [cytosol] + L-Idonate [cytosol]

654. L-isoleucine diffusion extracellular to periplasm
   L-isoleucine [extracellular space] ⇌ L-isoleucine [periplasm]

655. L-isoleucine transport via ABC system, periplasmatic
   ATP [cytosol] + H2O [cytosol] + L-isoleucine [periplasm] → ADP [cytosol] + H+ [cytosol] + L-isoleucine [cytosol] + phosphate [cytosol]

656. L-isoleucine reversible transport via proton symport, periplasmatic
   H+ [periplasm] + L-isoleucine [periplasm] ⇌ H+ [cytosol] + L-isoleucine [cytosol]

657. Indomethacin Glucuronide diffusion extracellular to periplasm
   Indomethacin Glucuronide [extracellular space] ⇌ Indomethacin Glucuronide [periplasm]

658. Glucuronate transport in via proton symport Indomethacin Glucuronide, periplasmatic
   H+ [periplasm] + Indomethacin Glucuronide [periplasm] → H+ [cytosol] + Indomethacin Glucuronide [cytosol]

659. beta-glucuronidase reaction product export Indomethacin, periplasmatic
   Indomethacin [cytosol] → Indomethacin [periplasm]

660. Indomethacin diffusion extracellular to periplasm
   Indomethacin [extracellular space] ⇌ Indomethacin [periplasm]

661. indole-3-acetate diffusion extracellular to periplasm
   indole-3-acetate [extracellular space] ⇌ indole-3-acetate [periplasm]

662. Indole-3-acetate transport in via proton symport reversible, periplasmatic
   H+ [periplasm] + indole-3-acetate [periplasm] ⇌ H+ [cytosol] + indole-3-acetate [cytosol]

663. Indole diffusion extracellular to periplasm
   Indole [extracellular space] ⇌ Indole [periplasm]

664. Indole transport via proton symport, reversible, periplasmatic
   H+ [periplasm] + Indole [periplasm] ⇌ H+ [cytosol] + Indole [cytosol]

665. Inosine diffusion extracellular to periplasm
   Inosine [extracellular space] ⇌ Inosine [periplasm]

666. Inosine Transport in via Proton Symport, Reversible, periplasmatic
   H+ [periplasm] + Inosine [periplasm] ⇌ H+ [cytosol] + Inosine [cytosol]

667. Indanyl Glucuronide M1 diffusion extracellular to periplasm
   Indanyl Glucuronide M1 [extracellular space] ⇌ Indanyl Glucuronide M1 [periplasm]

668. Glucuronate transport in via proton symport Indanyl Glucuronide M1, periplasmatic
   H+ [periplasm] + Indanyl Glucuronide M1 [periplasm] → H+ [cytosol] + Indanyl Glucuronide M1 [cytosol]

669. beta-glucuronidase reaction product export Indinavir, periplasmatic
   Indinavir [cytosol] → Indinavir [periplasm]

670. Indinavir diffusion extracellular to periplasm
   Indinavir [extracellular space] ⇌ Indinavir [periplasm]

671. Isethionic acid diffusion extracellular to periplasm
   Isethionic acid [extracellular space] ⇌ Isethionic acid [periplasm]

672. isethionate transport via ABC system, periplasmatic
   ATP [cytosol] + H2O [cytosol] + Isethionic acid [periplasm] → ADP [cytosol] + H+ [cytosol] + Isethionic acid [cytosol] + phosphate [cytosol]

673. Isoniazid diffusion extracellular to periplasm
   Isoniazid [extracellular space] ⇌ Isoniazid [periplasm]

674. Isoniazid permease, periplasmatic
   Isoniazid [periplasm] ⇌ Isoniazid [cytosol]

675. Isosorbide 5-Mononitrate 2-Beta-D-Glucuronide diffusion extracellular to periplasm
   Isosorbide 5-Mononitrate 2-Beta-D-Glucuronide [extracellular space] ⇌ Isosorbide 5-Mononitrate 2-Beta-D-Glucuronide [periplasm]

676. Glucuronate transport in via proton symport Isosorbide 5-Mononitrate 2-Beta-D-Glucuronide, periplasmatic
   H+ [periplasm] + Isosorbide 5-Mononitrate 2-Beta-D-Glucuronide [periplasm] → H+ [cytosol] + Isosorbide 5-Mononitrate 2-Beta-D-Glucuronide [cytosol]

677. beta-glucuronidase reaction product export Isosorbide 5-Mononitrate, periplasmatic
   Isosorbide 5-Mononitrate [cytosol] → Isosorbide 5-Mononitrate [periplasm]